AGORA2 Escherichia coli P0302308 1, a genome-scale metabolic model of Escherichia coli P0302308 1: subsystems with one or two reactions

Carbon fixation pathways in prokaryotes
- 3-hydroxypropanoyl-CoA(4-) <-> H2O + acryloyl-CoA(4-) in the cytosol. 3-Hydroxypropionyl-CoA hydro-lyase, encoded by ECP03023081_RS24155 or ECP03023081_RS16440.

Benzoate degradation
- CoA + 3-Oxoadipyl-CoA -> Acetyl-CoA + Succinyl-CoA in the cytosol. 3-oxoadipyl-CoA thiolase (EC 2.3.1.174), no gene assigned.

Aminobenzoate degradation
- 4-nitrophenyl phosphate(2-) + H2O -> H+ + phosphate + 4-Hydroxynitrobenzene, p-Nitrophenol in the cytosol. 4-Nitrophenyl phosphate phosphohydrolase (EC 3.1.3.1, 3.1.3.2, 3.1.3.41), encoded by ECP03023081_RS04850.
- Benzamide + H2O -> benzoate + Ammonium in the cytosol. Acylamide aminohydrolase (EC 3.5.1.4), encoded by ECP03023081_RS03945.

Beta-alanine metabolism
- 4-Aminobutanal + H2O + NAD+ -> 4-Aminobutanoate + 2 H+ + NADH in the cytosol. Aminobutyraldehyde Dehydrogenase (EC 1.2.1.-, 1.2.1.19, 1.2.1.3), encoded by ECP03023081_RS11520.
- L-aspartate + H+ -> beta-alanine + CO2 in the cytosol. Aspartate 1-Decarboxylase (EC 4.1.1.11, 4.1.1.15), encoded by 1116153.3.666.peg.

Transport, extracellular
- Benzamide [extracellular space] <-> Benzamide [periplasm]. Benzamide diffusion extracellular to periplasm, no gene assigned.

Biosynthesis of siderophore group nonribosomal peptides
- H2O + Isochorismate -> 2,3-Dihydro-2,3-dihydroxybenzoate + Pyruvate in the cytosol. isochorismatase (EC 3.3.2.1), encoded by ECP03023081_RS05835.
- 2,3-Dihydro-2,3-dihydroxybenzoate + NAD+ <-> 2,3-Dihydroxybenzoate + H+ + NADH in the cytosol. 2,3-dihydro-2,3-dihydroxybenzoate dehydrogenase (EC 1.3.1.28), encoded by ECP03023081_RS05840.

Nucleotide sugar metabolism
- dTTP + D-Glucose 1-phosphate + H+ -> dTDP-glucose(2-) + Diphosphate in the cytosol. Glucose-1-Phosphate Thymidylyltransferase (EC 2.7.7.24), encoded by ECP03023081_RS04755 or ECP03023081_RS14700 or ECP03023081_RS23850.
- dTDP-glucose(2-) -> dTDP-4-dehydro-6-deoxy-alpha-D-glucose(2-) + H2O in the cytosol. DTDPglucose 4, 6-Dehydratase (EC 4.2.1.46), encoded by ECP03023081_RS23845 or ECP03023081_RS14710.

Heparan sulfate degradation
- H2O + Lactulose -> D-Fructose + D-Galactose in the cytosol. B-galactosidase (Lactulose), encoded by 1116153.3.929_12.peg.

tRNA Charging
- L-Glutamyl-tRNA(Glu) + H+ + NADPH -> L-Glutamate 1-semialdehyde + NADP+ + tRNA (Glu) in the cytosol. glutamyl-tRNA reductase (EC 1.2.1.70), encoded by ECP03023081_RS10465.
- ATP + L-glutamate + tRNA (Glu) -> AMP + L-Glutamyl-tRNA(Glu) + Diphosphate in the cytosol. Glutamyl-tRNA synthetase (EC 6.1.1.17), encoded by ECP03023081_RS16675.

Miscellaneous
- CO2 + H2O <-> H+ + Bicarbonate in the cytosol. Carboxylic Acid Dissociation (EC 4.2.1.1), encoded by ECP03023081_RS04660 or ECP03023081_RS03335.

Squalene and cholesterol synthesis
- Isopentenyl diphosphate <-> Dimethylallyl diphosphate in the cytosol. Isopentenyl-Diphosphate D-Isomerase (EC 5.3.3.2), encoded by ECP03023081_RS19190.

Oxidative phosphorylation
- H2O + Diphosphate -> H+ + 2 phosphate in the cytosol. Inorganic Diphosphatase (EC 3.6.1.1), encoded by ECP03023081_RS01655.

Selenoamino acid metabolism
- ATP + H2O + Selenide -> AMP + phosphate + Selenophosphate in the cytosol. Selenophosphate Synthase (EC 2.7.9.3), encoded by ECP03023081_RS13240.

Naphthalene degradation
- Naphthyl-2-methyl-succinic acid + Succinyl-CoA <-> Naphthyl-2-methyl-succinyl-CoA + Succinate in the cytosol. Acetyl-CoA:acetoacetyl-CoA transferase, alpha subunit (EC 2.8.3.8) (EC 2.8.3.-), encoded by ECP03023081_RS12870 and ECP03023081_RS12870.